Pathway: Methane metabolism - Cycloclasticus sp. PY97N
KEGG pathway cyy00680
Organism: Cycloclasticus sp. PY97N (Prokaryotes > Bacteria > other Gammaproteobacteria > Cycloclasticus)
Genes are placed on KEGG's reference pathway by orthology. The organism may not use every step.
Only part of this genome's gene assignments is listed here.
Class: Metabolism > Energy metabolism

Methane is metabolized principally by methanotrophs and methanogens in the global carbon cycle. Methanotrophs consume methane as the only source of carbon, while methanogens produce methane as a metabolic byproduct. Methylotrophs, which are microorganisms that can obtain energy for growth by oxidizing one-carbon compounds, such as methanol and methane, are situated between methanotrophs and methanogens. Methanogens can obtain energy for growth by converting a limited number of substrates to methane under anaerobic conditions. Three types of methanogenic pathways are known: CO2 to methane, methanol to methane, and acetate to methane. Methanogens use 2-mercaptoethanesulfonate (CoM; coenzyme M) as the terminal methyl carrier in methanogenesis and have four enzymes for CoM biosynthesis. Coenzyme B-Coenzyme M heterodisulfide reductase (Hdr), requiring for the final reaction steps of methanogenic pathway, is divided into two types: cytoplasmic HdrABC in most methanogens and membrane-bound HdrED in Methanosarcina species. In methanotrophs and methyltrophs methane is oxidized to form formaldehyde, which is at the diverging point for further oxidation to CO2 for energy source and assimilation for biosynthesis. There are three pathways that convert formaldehyde to C2 or C3 compounds: serine pathway, ribulose monophosphate pathway, and xylulose monophosphate pathway. The first two pathways are found in prokaryotes and the third is found in yeast. As a special case of methylotrophs, various amines can be used as carbon sources in trimethylamine metabolism.

Reactions:
  Glycine => L-Serine. 5,10-Methylenetetrahydrofolate + Glycine + H2O <=> Tetrahydrofolate + L-Serine (R00945, EC 2.1.2.1). Catalysed by glycine hydroxymethyltransferase: glyA (CPC19_04895).
  Acetate <=> Acetyl-CoA. ATP + Acetate + CoA <=> AMP + Diphosphate + Acetyl-CoA (R00235, EC 6.2.1.1). Catalysed by acetyl-CoA synthetase: CPC19_05130, acs (CPC19_10265).
  O-Phospho-L-serine => L-Serine. O-Phospho-L-serine + H2O <=> L-Serine + Orthophosphate (R00582, EC 3.1.3.3). Catalysed by phosphoserine phosphatase: serB (CPC19_07985).
  L-Serine => 5,10-Methylenetetrahydromethanopterin. L-Serine + 5,6,7,8-Tetrahydromethanopterin <=> 5,10-Methylenetetrahydromethanopterin + Glycine + H2O (R09099, EC 2.1.2.1). Catalysed by glycine hydroxymethyltransferase: glyA.
  2-Phospho-D-glycerate <=> 3-Phospho-D-glycerate (R01518, EC 5.4.2.12). Catalysed by 2,3-bisphosphoglycerate-independent phosphoglycerate mutase: CPC19_01345.
  Formate => CO2. Formate + NAD+ <=> H+ + CO2 + NADH (R00519, EC 1.17.1.9). Catalysed by formate dehydrogenase major subunit: CPC19_05600; formate dehydrogenase beta subunit: CPC19_05605.
  Pyruvate => Phosphoenolpyruvate. ATP + Pyruvate + H2O <=> AMP + Phosphoenolpyruvate + Orthophosphate (R00199, EC 2.7.9.2). Catalysed by pyruvate, water dikinase: CPC19_05295.
